One subsystem of GCM_P1_P3 (itsamit/GCM), a genome-scale metabolic model of an organism or community that the file does not name: 5 reactions and 12 genes.
The model file names no subsystems; reactions are grouped by the subsystem or pathway that their identifiers have in BiGG, VMH, KEGG or MetaCyc, so a group may be only a fragment of its pathway.

reaction | equation | compartment | EC | gene rule | PMID
R Butane 2 3 diol NAD plus oxidoreductase | BDOH + NAD <=> ACTN + NADH + H+ | c0ml | 1.1.1.4 | fig|6666666.1000594.peg.112 | -
Acetoin racemase | ACTN <=> (S)-Acetoin | c0ml | 5.1.2.4 | fig|6666666.1000594.peg.2218 | -
Acetoacetate:CoA ligase (AMP-forming) | ATP + CoA + Acetoacetate => PPi + AMP + H+ + Acetoacetyl-CoA | c0ml | 6.2.1.16 | fig|6666666.1000594.peg.1510 or ((fig|6666666.1000594.peg.1320 or fig|6666666.1000594.peg.2392 or fig|6666666.1000594.peg.1510 or fig|6666666.1000594.peg.342 or fig|6666666.1000594.peg.901 or fig|6666666.1000594.peg.1900) and unknown gene) | -
Acetoin racemase | ACTN <=> (S)-Acetoin | c0csp | 5.1.2.4 | fig|6666666.1000126.peg.919 | -
Acetoacetate:CoA ligase (AMP-forming) | Acetoacetate + ATP + CoA => PPi + AMP + H+ + Acetoacetyl-CoA | c0csp | 6.2.1.16 | (fig|6666666.1000126.peg.517 or fig|6666666.1000126.peg.1216 or fig|6666666.1000126.peg.2695) and unknown gene | -

Subsystem: Butanoate metabolism